Cell Envelope Biosynthesis in an organism or community that the file does not name
Subsystem of E. coli iJR904 (bioasp/meneco-pp), a genome-scale metabolic model of an organism or community that the file does not name. It holds 40 reactions.
The model file names no subsystems; reactions are grouped by the subsystem or pathway that their identifiers have in BiGG, VMH, KEGG or MetaCyc, so a group may be only a fragment of its pathway.

1. D-alanine-D-alanine ligase (reversible) (ALAALAr), EC 6.3.2.4
   2 ala-D + ATP C10H12N5O13P3 ⇌ ADP C10H12N5O10P2 + H+ + D-Alanyl-D-alanine + Phosphate  (cytosol)

2. UDP-N-acetylmuramoyl-L-alanyl-D-glutamyl-meso-2,6-diaminopimeloyl-D-alanyl-D-alanine synthetase (UGMDDS), EC 6.3.2.10
   D-Alanyl-D-alanine + ATP C10H12N5O13P3 + UDP-N-acetylmuramoyl-L-alanyl-D-gamma-glutamyl-meso-2,6-diaminopimelate → ADP C10H12N5O10P2 + H+ + Phosphate + UDP-N-acetylmuramoyl-L-alanyl-D-glutamyl-meso-2,6-diaminopimeloyl-D-alanyl-D-alanine  (cytosol)

3. Phospho-N-acetylmuramoyl-pentapeptide-transferase (meso-2,6-diaminopimelate) (PAPPT3), EC 2.7.8.13
   Undecaprenyl phosphate + UDP-N-acetylmuramoyl-L-alanyl-D-glutamyl-meso-2,6-diaminopimeloyl-D-alanyl-D-alanine → Undecaprenyl-diphospho-N-acetylmuramoyl-L-alanyl-D-glutamyl-meso-2,6-diaminopimeloyl-D-alanyl-D-alanine + UMP C9H11N2O9P  (cytosol)

4. UDP-N-acetylglucosamine-N-acetylmuramyl-(pentapeptide)pyrophosphoryl-undecaprenol N-acetylglucosamine transferase (UAGPT3), EC 2.4.1.227
   UDP-N-acetyl-D-glucosamine + Undecaprenyl-diphospho-N-acetylmuramoyl-L-alanyl-D-glutamyl-meso-2,6-diaminopimeloyl-D-alanyl-D-alanine → H+ + Undecaprenyl-diphospho-N-acetylmuramoyl-(N-acetylglucosamine)-L-ala-D-glu-meso-2,6-diaminopimeloyl-D-ala-D-ala + UDP C9H11N2O12P2  (cytosol)

5. Ethanolamine ammonia-lyase (ETHAAL), EC 4.3.1.7
   Ethanolamine → Ammonium + Acetaldehyde  (cytosol)

6. Glucosamine-1-phosphate N-acetyltransferase (G1PACT), EC 2.3.1.157, 2.3.1.4
   Acetyl-CoA + D-Glucosamine 1-phosphate → H+ + N-Acetyl-D-glucosamine 1-phosphate + CoA  (cytosol)

7. UDP-N-acetylglucosamine diphosphorylase (UAGDP), EC 2.7.7.23
   N-Acetyl-D-glucosamine 1-phosphate + H+ + UTP C9H11N2O15P3 → UDP-N-acetyl-D-glucosamine + Diphosphate  (cytosol)

8. UDP-N-acetylglucosamine:undecaprenylphosphate N-acetylglucosamine -1-phosphate transferase (ACGAMT)
   UDP-N-acetyl-D-glucosamine + Undecaprenyl phosphate → Undecaprenyl diphospho N-acetyl-glucosamine + UMP C9H11N2O9P  (cytosol)

9. UDP-N-acetyl-D-mannosaminuronic acid transferase (ACMAMUT), EC 2.4.1.180
   UDP-N-acetyl-D-mannosaminouronate + Undecaprenyl diphospho N-acetyl-glucosamine → H+ + Undecaprenyl-diphospho-N-acetylglucosamine-N-acetylmannosaminuronate + UDP C9H11N2O12P2  (cytosol)

10. UDP-N-acetylglucosamine 1-carboxyvinyltransferase (UAGCVT), EC 2.5.1.7
   Phosphoenolpyruvate + UDP-N-acetyl-D-glucosamine → UDP-N-acetyl-3-O-(1-carboxyvinyl)-D-glucosamine + Phosphate  (cytosol)

11. UDP-N-acetylenolpyruvoylglucosamine reductase (UAPGR), EC 1.3.1.98
   H+ + NADPH + UDP-N-acetyl-3-O-(1-carboxyvinyl)-D-glucosamine → NADP+ + UDP-N-acetylmuramate  (cytosol)

12. UDP-N-acetylmuramoyl-L-alanine synthetase (UAMAS), EC 6.3.2.8
   ala-L + ATP C10H12N5O13P3 + UDP-N-acetylmuramate → ADP C10H12N5O10P2 + H+ + Phosphate + UDP-N-acetylmuramoyl-L-alanine  (cytosol)

13. UDP-N-acetylmuramoyl-L-alanyl-D-glutamate synthetase (UAMAGS), EC 6.3.2.9
   ATP C10H12N5O13P3 + glu-D + UDP-N-acetylmuramoyl-L-alanine → UDP-N-acetylmuramoyl-L-alanyl-D-glutamate + ADP C10H12N5O10P2 + H+ + Phosphate  (cytosol)

14. Glucose-1-phosphate thymidylyltransferase (G1PTT), EC 2.7.7.24
   DTTP C10H13N2O14P3 + D-Glucose 1-phosphate + H+ → DTDPglucose + Diphosphate  (cytosol)

15. DTDPglucose 4,6-dehydratase (TDPGDH), EC 4.2.1.46
   DTDPglucose → H2O + DTDP-4-dehydro-6-deoxy-D-glucose  (cytosol)

16. DTDP-4-amino-4,6-dideoxy-D-glucose transaminase (TDPAGTA), EC 2.6.1.59
   DTDP-4-dehydro-6-deoxy-D-glucose + glu-L → 2-Oxoglutarate + DTDP-4-amino-4,6-dideoxy-D-galactose  (cytosol)

17. DTDP-4-amino-4,6-dideoxy-D-glucose acetyltransferase (TDPADGAT), EC 2.3.1.210
   Acetyl-CoA + DTDP-4-amino-4,6-dideoxy-D-galactose → H+ + CoA + DTDP-4-acetamido-4,6-dideoxy-D-galactose  (cytosol)

18. DTDP-4-dehydrorhamnose 3,5-epimerase (TDPDRE), EC 5.1.3.13
   DTDP-4-dehydro-6-deoxy-D-glucose → DTDP-4-dehydro-6-deoxy-L-mannose  (cytosol)

19. DTDP-4-dehydrorhamnose reductase (TDPDRR), EC 1.1.1.133
   DTDP-4-dehydro-6-deoxy-L-mannose + H+ + NADPH → NADP+ + DTDP-L-rhamnose  (cytosol)

20. Glutamine-fructose-6-phosphate transaminase (GF6PTA), EC 2.6.1.16
   D-Fructose 6-phosphate + gln-L → glu-L + D-Glucosamine 6-phosphate  (cytosol)

21. Phosphoglucosamine mutase (PGAMT), EC 5.4.2.10
   D-Glucosamine 1-phosphate ⇌ D-Glucosamine 6-phosphate  (cytosol)

22. Glutamate racemase (GLUR), EC 5.1.1.3
   glu-D ⇌ glu-L  (cytosol)

23. GDP-4-oxo-L-fucose reductase (GOFUCR), EC 1.1.1.271
   GDP-4-oxo-L-fucose + H+ + NADPH → NADP+ + GDP-L-fucose  (cytosol)

24. Lysophospholipase L (acyl-glycerophosphoglycerol) (LPLIPA1)
   0.02 Acyl-glycerophosphoglycerol (E.coli) + H2O → H+ + 0.07 Hexadecenoate (n-C16:1) + Glycerophosphoglycerol + 0.02 Tetradecanoate (n-C14:0) + 0.5 Octadecenoate (n-C18:1) + 0.36 Hexadecanoate (n-C16:0) + 0.05 Tetradecenoate (n-C14:1)  (cytosol)

25. Acyl-[acyl-carrier-protein] synthetase  (n-C16:0) (AACPS3), EC 6.2.1.20
   ACP + ATP C10H12N5O13P3 + Hexadecanoate (n-C16:0) → Palmitoyl-ACP (n-C16:0ACP) + Diphosphate + AMP C10H12N5O7P  (cytosol)

26. Acyl-[acyl-carrier-protein] synthetase  (n-C18:1) (AACPS5)
   ACP + ATP C10H12N5O13P3 + Octadecenoate (n-C18:1) → Cis-octadec-11-enoyl-[acyl-carrier protein] (n-C18:1) + Diphosphate + AMP C10H12N5O7P  (cytosol)

27. Acyl-[acyl-carrier-protein] synthetase (n-C14:0) (AACPS1), EC 6.2.1.20
   ACP + ATP C10H12N5O13P3 + Tetradecanoate (n-C14:0) → Diphosphate + Myristoyl-ACP (n-C14:0ACP) + AMP C10H12N5O7P  (cytosol)

28. Acyl-[acyl-carrier-protein] synthetase  (n-C14:1) (AACPS2), EC 6.2.1.20
   ACP + ATP C10H12N5O13P3 + Tetradecenoate (n-C14:1) → Cis-tetradec-7-enoyl-[acyl-carrier protein] (n-C14:1) + Diphosphate + AMP C10H12N5O7P  (cytosol)

29. Lipopolysaccharide synthesis (Ecoli) (LPSSYN_EC)
   3 adphep-LD + 2 CDPethanolamine C11H19N4O11P2 + 3 CMP-3-deoxy-D-manno-octulosonate + KDO(2)-lipid (A) + 2 UDPglucose → 3 ADP C10H12N5O10P2 + Lipopolysaccharide (Ecoli) + 10 H+ + 2 CDP C9H12N3O11P2 + 3 CMP C9H12N3O8P + 2 UDP C9H11N2O12P2  (cytosol)

30. Mannose-1-phosphate guanylyltransferase (GDP) (MAN1PT2), EC 2.7.7.22
   GDP C10H12N5O11P2 + H+ + D-Mannose 1-phosphate → Phosphate + GDP-D-mannose  (cytosol)

31. GDP-D-mannose dehydratase (GMAND), EC 4.2.1.47
   GDP-D-mannose → GDP-4-dehydro-6-deoxy-D-mannose + H2O  (cytosol)

32. Myo-inositol 1-phosphatase (MI1PP), EC 3.1.3.25
   H2O + mi1p-D → Myo-Inositol + Phosphate  (cytosol)

33. Phosphlipase A (phosphatidylethanolamine) (PLIPA2)
   H2O + 0.02 Phosphatidylethanolamine (ecoli) → H+ + 0.07 Hexadecenoate (n-C16:1) + 0.02 Tetradecanoate (n-C14:0) + 0.5 Octadecenoate (n-C18:1) + 0.36 Hexadecanoate (n-C16:0) + 0.02 Acyl-glycerophosphoethanolamine (E.coli) + 0.05 Tetradecenoate (n-C14:1)  (cytosol)

34. Lysophospholipase L (acyl transfer to phosphatidylglycerol) (LPLIPA4)
   0.02 Acyl-glycerophosphoethanolamine (E.coli) + 0.02 Phosphatidylglycerol (Ecoli) → Sn-Glycero-3-phosphoethanolamine + 0.02 Acyl phosphatidylglycerol (E.coli)  (cytosol)

35. Phospholipase A (phosphatidylcholine) (PLIPA3)
   H2O + 0.02 Phosphatidylcholine (E.coli) → 0.02 Acyl-glycerophosphocholine + H+ + 0.07 Hexadecenoate (n-C16:1) + 0.02 Tetradecanoate (n-C14:0) + 0.5 Octadecenoate (n-C18:1) + 0.36 Hexadecanoate (n-C16:0) + 0.05 Tetradecenoate (n-C14:1)  (cytosol)

36. Lysophospholipase L (acyl transfer to phosphatidylglycerol) (LPLIPA5)
   0.02 Acyl-glycerophosphocholine + 0.02 Phosphatidylglycerol (Ecoli) → Sn-Glycero-3-phosphocholine + 0.02 Acyl phosphatidylglycerol (E.coli)  (cytosol)

37. UDP-N-acetyl-D-mannosamine oxidoreductase (UACMAMO), EC 1.1.1.336
   H2O + 2 NAD+ + UDP-N-acetyl-D-mannosamine → 3 H+ + UDP-N-acetyl-D-mannosaminouronate + 2 NADH  (cytosol)

38. UDPglucose 6-dehydrogenase (UDPGD), EC 1.1.1.22
   H2O + 2 NAD+ + UDPglucose → 3 H+ + UDP-D-glucuronate + 2 NADH  (cytosol)

39. Diacylglycerol kinase (DAGK_EC)
   0.02 1,2-Diacylglycerol (E.coli) + ATP C10H12N5O13P3 → ADP C10H12N5O10P2 + 0.02 Phosphatidate (E.coli) + H+  (cytosol)

40. Phosphatidate phosphatase (PAPA_EC)
   H2O + 0.02 Phosphatidate (E.coli) → 0.02 1,2-Diacylglycerol (E.coli) + Phosphate  (cytosol)